# Fatty acid metabolism - Corynebacterium kutscheri
KEGG pathway cku01212
Organism: Corynebacterium kutscheri (Prokaryotes > Bacteria > Actinomycetota > Corynebacterium)
Genes are placed on KEGG's reference pathway by orthology. The organism may not use every step.
Class: Pathway map

[Fatty acid biosynthesis, elongation (module M00083, complete in this genome)]
1) Acetyl-[acyl-carrier protein] + Malonyl-[acyl-carrier protein] => Acetoacetyl-[acp]. Acetyl-[acyl-carrier protein] + Malonyl-[acyl-carrier protein] <=> Acetoacetyl-[acp] + CO2 + Acyl-carrier protein (R04355, EC 2.3.1.-). Catalysed by fatty acid synthase, bacteria type: fas (UL82_03150), UL82_09180.
2) Acetoacetyl-[acp] => (3R)-3-Hydroxybutanoyl-[acyl-carrier protein]. (3R)-3-Hydroxybutanoyl-[acyl-carrier protein] + NADP+ <=> Acetoacetyl-[acp] + NADPH + H+ (R04533, EC 2.3.1.-). Catalysed by fatty acid synthase, bacteria type: fas, UL82_09180.
3) (3R)-3-Hydroxybutanoyl-[acyl-carrier protein] => But-2-enoyl-[acyl-carrier protein]. (3R)-3-Hydroxybutanoyl-[acyl-carrier protein] <=> But-2-enoyl-[acyl-carrier protein] + H2O (R04428, EC 2.3.1.-). Catalysed by fatty acid synthase, bacteria type: fas, UL82_09180.
4) But-2-enoyl-[acyl-carrier protein] => Butyryl-[acp]. Butyryl-[acp] + NAD+ <=> But-2-enoyl-[acyl-carrier protein] + NADH + H+ (R04429, EC 2.3.1.-). Catalysed by fatty acid synthase, bacteria type: fas, UL82_09180.
5) Butyryl-[acp] + Malonyl-[acyl-carrier protein] => 3-Oxohexanoyl-[acp]. Butyryl-[acp] + Malonyl-[acyl-carrier protein] <=> 3-Oxohexanoyl-[acp] + CO2 + Acyl-carrier protein (R04952, EC 2.3.1.-). Catalysed by fatty acid synthase, bacteria type: fas, UL82_09180.
6) 3-Oxohexanoyl-[acp] => (3R)-3-Hydroxyhexanoyl-[acyl-carrier protein]. (3R)-3-Hydroxyhexanoyl-[acyl-carrier protein] + NADP+ <=> 3-Oxohexanoyl-[acp] + NADPH + H+ (R04953, EC 2.3.1.-). Catalysed by fatty acid synthase, bacteria type: fas, UL82_09180.
7) (3R)-3-Hydroxyhexanoyl-[acyl-carrier protein] => trans-Hex-2-enoyl-[acp]. (3R)-3-Hydroxyhexanoyl-[acyl-carrier protein] <=> trans-Hex-2-enoyl-[acp] + H2O (R04954, EC 2.3.1.-). Catalysed by fatty acid synthase, bacteria type: fas, UL82_09180.
8) trans-Hex-2-enoyl-[acp] => Hexanoyl-[acp]. Hexanoyl-[acp] + NAD+ <=> trans-Hex-2-enoyl-[acp] + NADH + H+ (R04955, EC 2.3.1.-). Catalysed by fatty acid synthase, bacteria type: fas, UL82_09180.
9) Hexanoyl-[acp] + Malonyl-[acyl-carrier protein] => 3-Oxooctanoyl-[acp]. Hexanoyl-[acp] + Malonyl-[acyl-carrier protein] <=> 3-Oxooctanoyl-[acp] + CO2 + Acyl-carrier protein (R04957, EC 2.3.1.-). Catalysed by fatty acid synthase, bacteria type: fas, UL82_09180.
10) 3-Oxooctanoyl-[acp] => (3R)-3-Hydroxyoctanoyl-[acyl-carrier protein]. (3R)-3-Hydroxyoctanoyl-[acyl-carrier protein] + NADP+ <=> 3-Oxooctanoyl-[acp] + NADPH + H+ (R04536, EC 2.3.1.-). Catalysed by fatty acid synthase, bacteria type: fas, UL82_09180.
11) (3R)-3-Hydroxyoctanoyl-[acyl-carrier protein] => trans-Oct-2-enoyl-[acp]. (3R)-3-Hydroxyoctanoyl-[acyl-carrier protein] <=> trans-Oct-2-enoyl-[acp] + H2O (R04537, EC 2.3.1.-). Catalysed by fatty acid synthase, bacteria type: fas, UL82_09180.
12) trans-Oct-2-enoyl-[acp] => Octanoyl-[acp]. Octanoyl-[acp] + NAD+ <=> trans-Oct-2-enoyl-[acp] + NADH + H+ (R04958, EC 2.3.1.-). Catalysed by fatty acid synthase, bacteria type: fas, UL82_09180.
13) Octanoyl-[acp] + Malonyl-[acyl-carrier protein] => 3-Oxodecanoyl-[acp]. Octanoyl-[acp] + Malonyl-[acyl-carrier protein] <=> 3-Oxodecanoyl-[acp] + CO2 + Acyl-carrier protein (R04960, EC 2.3.1.-). Catalysed by fatty acid synthase, bacteria type: fas, UL82_09180.
14) 3-Oxodecanoyl-[acp] => (3R)-3-Hydroxydecanoyl-[acyl-carrier protein]. (3R)-3-Hydroxydecanoyl-[acyl-carrier protein] + NADP+ <=> 3-Oxodecanoyl-[acp] + NADPH (R04534, EC 2.3.1.-). Catalysed by fatty acid synthase, bacteria type: fas, UL82_09180.
15) (3R)-3-Hydroxydecanoyl-[acyl-carrier protein] => trans-Dec-2-enoyl-[acp]. (3R)-3-Hydroxydecanoyl-[acyl-carrier protein] <=> trans-Dec-2-enoyl-[acp] + H2O (R04535, EC 2.3.1.-). Catalysed by fatty acid synthase, bacteria type: fas, UL82_09180.
16) trans-Dec-2-enoyl-[acp] => Decanoyl-[acp]. Decanoyl-[acp] + NAD+ <=> trans-Dec-2-enoyl-[acp] + NADH + H+ (R04961, EC 2.3.1.-). Catalysed by fatty acid synthase, bacteria type: fas, UL82_09180.
17) Decanoyl-[acp] + Malonyl-[acyl-carrier protein] => 3-Oxododecanoyl-[acp]. Decanoyl-[acp] + Malonyl-[acyl-carrier protein] <=> 3-Oxododecanoyl-[acp] + CO2 + Acyl-carrier protein (R04963, EC 2.3.1.-). Catalysed by fatty acid synthase, bacteria type: fas, UL82_09180.
18) 3-Oxododecanoyl-[acp] => (3R)-3-Hydroxydodecanoyl-[acyl-carrier protein]. (3R)-3-Hydroxydodecanoyl-[acyl-carrier protein] + NADP+ <=> 3-Oxododecanoyl-[acp] + NADPH + H+ (R04964, EC 2.3.1.-). Catalysed by fatty acid synthase, bacteria type: fas, UL82_09180.
19) (3R)-3-Hydroxydodecanoyl-[acyl-carrier protein] => trans-Dodec-2-enoyl-[acp]. (3R)-3-Hydroxydodecanoyl-[acyl-carrier protein] <=> trans-Dodec-2-enoyl-[acp] + H2O (R04965, EC 2.3.1.-). Catalysed by fatty acid synthase, bacteria type: fas, UL82_09180.
20) trans-Dodec-2-enoyl-[acp] => Dodecanoyl-[acyl-carrier protein]. Dodecanoyl-[acyl-carrier protein] + NAD+ <=> trans-Dodec-2-enoyl-[acp] + NADH + H+ (R04724, EC 2.3.1.-). Catalysed by fatty acid synthase, bacteria type: fas, UL82_09180.
21) Dodecanoyl-[acyl-carrier protein] + Malonyl-[acyl-carrier protein] => 3-Oxotetradecanoyl-[acp]. Dodecanoyl-[acyl-carrier protein] + Malonyl-[acyl-carrier protein] <=> 3-Oxotetradecanoyl-[acp] + CO2 + Acyl-carrier protein (R04726, EC 2.3.1.-). Catalysed by fatty acid synthase, bacteria type: fas, UL82_09180.
22) 3-Oxotetradecanoyl-[acp] => (3R)-3-Hydroxytetradecanoyl-[acyl-carrier protein]. (3R)-3-Hydroxytetradecanoyl-[acyl-carrier protein] + NADP+ <=> 3-Oxotetradecanoyl-[acp] + NADPH + H+ (R04566, EC 2.3.1.-). Catalysed by fatty acid synthase, bacteria type: fas, UL82_09180.
23) (3R)-3-Hydroxytetradecanoyl-[acyl-carrier protein] => trans-Tetradec-2-enoyl-[acp]. (3R)-3-Hydroxytetradecanoyl-[acyl-carrier protein] <=> trans-Tetradec-2-enoyl-[acp] + H2O (R04568, EC 2.3.1.-). Catalysed by fatty acid synthase, bacteria type: fas, UL82_09180.
24) trans-Tetradec-2-enoyl-[acp] => Tetradecanoyl-[acp]. Tetradecanoyl-[acp] + NAD+ <=> trans-Tetradec-2-enoyl-[acp] + NADH + H+ (R04966, EC 2.3.1.-). Catalysed by fatty acid synthase, bacteria type: fas, UL82_09180.
25) Tetradecanoyl-[acp] + Malonyl-[acyl-carrier protein] => 3-Oxohexadecanoyl-[acp]. Tetradecanoyl-[acp] + Malonyl-[acyl-carrier protein] <=> 3-Oxohexadecanoyl-[acp] + CO2 + Acyl-carrier protein (R04968, EC 2.3.1.-). Catalysed by fatty acid synthase, bacteria type: fas, UL82_09180.
26) 3-Oxohexadecanoyl-[acp] => (3R)-3-Hydroxypalmitoyl-[acyl-carrier protein]. (3R)-3-Hydroxypalmitoyl-[acyl-carrier protein] + NADP+ <=> 3-Oxohexadecanoyl-[acp] + NADPH + H+ (R04543, EC 2.3.1.-). Catalysed by fatty acid synthase, bacteria type: fas, UL82_09180.
27) (3R)-3-Hydroxypalmitoyl-[acyl-carrier protein] => trans-Hexadec-2-enoyl-[acp]. (3R)-3-Hydroxypalmitoyl-[acyl-carrier protein] <=> trans-Hexadec-2-enoyl-[acp] + H2O (R04544, EC 2.3.1.-). Catalysed by fatty acid synthase, bacteria type: fas, UL82_09180.
28) trans-Hexadec-2-enoyl-[acp] => Hexadecanoyl-[acp]. Hexadecanoyl-[acp] + NAD+ <=> trans-Hexadec-2-enoyl-[acp] + NADH + H+ (R04969, EC 2.3.1.-). Catalysed by fatty acid synthase, bacteria type: fas, UL82_09180.

[Fatty acid biosynthesis, initiation (module M00082, partly present)]
1) Acetyl-CoA => Malonyl-CoA. ATP + Acetyl-CoA + HCO3- <=> ADP + Orthophosphate + Malonyl-CoA (R00742, EC 6.4.1.2). Catalysed by acetyl-CoA/propionyl-CoA/long-chain acyl-CoA carboxylase, biotin carboxylase, biotin carboxyl carrier protein: bccA (UL82_02255).
2) Malonyl-CoA => Malonyl-[acyl-carrier protein]. Malonyl-CoA + Acyl-carrier protein <=> CoA + Malonyl-[acyl-carrier protein] (R01626, EC 2.3.1.-). Catalysed by fatty acid synthase, bacteria type: fas, UL82_09180.
3) From the substrate of step 1: Acetyl-CoA => Acetyl-[acyl-carrier protein]. Acetyl-CoA + Acyl-carrier protein <=> CoA + Acetyl-[acyl-carrier protein] (R01624, EC 2.3.1.-). Catalysed by fatty acid synthase, bacteria type: fas, UL82_09180.
4) Acetyl-[acyl-carrier protein] + Malonyl-[acyl-carrier protein] => Acetoacetyl-[acp]. Reaction R04355 (fas, UL82_09180), as in step 1 of module M00083.

[Further reactions]
  Hexadecanoic acid => Palmitoyl-CoA. ATP + Hexadecanoic acid + CoA <=> AMP + Palmitoyl-CoA + Diphosphate (R01280, EC 6.2.1.3). Catalysed by long-chain-fatty-acid---CoA ligase: UL82_00760, UL82_01185, fadD15 (UL82_03670).
  Hexadecanoyl-[acp] => 3-Oxostearoyl-[acp]. Hexadecanoyl-[acp] + Malonyl-[acyl-carrier protein] <=> 3-Oxostearoyl-[acp] + Acyl-carrier protein + CO2 (R07762, EC 2.3.1.-). Catalysed by fatty acid synthase, bacteria type: fas, UL82_09180.
  3-Oxostearoyl-[acp] => (3R)-3-Hydroxyoctadecanoyl-[acyl-carrier protein]. 3-Oxostearoyl-[acp] + NADPH + H+ <=> (3R)-3-Hydroxyoctadecanoyl-[acyl-carrier protein] + NADP+ (R07763, EC 2.3.1.-). Catalysed by fatty acid synthase, bacteria type: fas, UL82_09180.
  (3R)-3-Hydroxyoctadecanoyl-[acyl-carrier protein] => (2E)-Octadecenoyl-[acp]. (3R)-3-Hydroxyoctadecanoyl-[acyl-carrier protein] <=> (2E)-Octadecenoyl-[acp] + H2O (R07764, EC 2.3.1.-). Catalysed by fatty acid synthase, bacteria type: fas, UL82_09180.
  (2E)-Octadecenoyl-[acp] => Octadecanoyl-[acyl-carrier protein]. (2E)-Octadecenoyl-[acp] + NADH + H+ <=> Octadecanoyl-[acyl-carrier protein] + NAD+ (R07765, EC 2.3.1.-). Catalysed by fatty acid synthase, bacteria type: fas, UL82_09180.
  Hexadecanoyl-[acp] => Palmitoyl-CoA. Hexadecanoyl-[acp] + CoA <=> Palmitoyl-CoA + Acyl-carrier protein (R10700, EC 2.3.1.-). Catalysed by fatty acid synthase, bacteria type: fas, UL82_09180.

[Modules complete in this genome]
  beta-Oxidation, acyl-CoA synthesis (M00086)
  Fatty acid biosynthesis, elongation (M00083)
